Path2Models BMID000000142151: Cysteine and methionine metabolism
Organism: Treponema pallidum subsp. pallidum (strain Chicago)
1 reaction and 1 gene.
The model assigns no subsystems; reactions are grouped by the KEGG pathway of their KEGG reaction, so a group may be only a fragment of its pathway. Arrows are two-way because the pipeline did not curate directions.

1. ATP:L-methionine S-adenosyltransferase, EC 2.5.1.6
   H2O + ATP + L-methionine zwitterion <=> diphosphate(3-) + S-adenosyl-L-methionine + phosphate  (intracellular)
   Genes: TPChic_0794